One subsystem of Path2Models BMID000000141855, a genome-scale metabolic model of Streptococcus thermophilus (strain ATCC BAA-250 / LMG 18311): 4 reactions and 3 genes.
The model assigns no subsystems; reactions are grouped by the KEGG pathway of their KEGG reaction, so a group may be only a fragment of its pathway. Arrows are two-way because the pipeline did not curate directions.

1. R07902, EC 3.1.2.20, 3.2.1.-
   H2O + jasmonoyl-CoA <=> H(+) + CoA + (+)-7-iso-jasmonate  (intracellular)
   Genes: MetaCyc_GI6K_275_MONOMER or MetaCyc_GI6K_276_MONOMER

2. R07893, EC 4.2.1.17, 4.2.1.74
   H2O + OPC6-trans-2-enoyl-CoA <=> OPC6-3-hydroxyacyl-CoA  (intracellular)
   Genes: MetaCyc_GI6K_435_MONOMER

3. R07889, EC 4.2.1.17, 4.2.1.74
   H2O + OPC8-trans-2-enoyl-CoA <=> OPC8-3-hydroxyacyl-CoA  (intracellular)
   Genes: MetaCyc_GI6K_435_MONOMER

4. R07897, EC 4.2.1.17, 4.2.1.74
   H2O + OPC4-trans-2-enoyl-CoA <=> OPC4-3-hydroxyacyl-CoA  (intracellular)
   Genes: MetaCyc_GI6K_435_MONOMER

Subsystem: alpha-Linolenic acid metabolism